Bifidobacterium longum infantis ATCC 15697 (SysBioengLab/iLR578): Sulfur metabolism
Organism: Bifidobacterium longum subsp. infantis
3 reactions and 1 gene.

1. AMP,sulfite:(FAD) oxidoreductase (AMPSO3OX), EC 1.8.99.2
   AMP + Flavin adenine dinucleotide oxidized + 2 proton + Sulfite ⇌ 5-adenylyl sulfate(2-) + Flavin adenine dinucleotide reduced  (cytosol)

2. sulfite reductase (NADPH2) (SULRi), EC 1.8.1.2
   5 proton + 3 Nicotinamide adenine dinucleotide phosphate - reduced + Sulfite → 3 Water + Hydrogen sulfide + 3 Nicotinamide adenine dinucleotide phosphate  (cytosol)

3. Thioredoxin reductase (EC 1.8.1.9) (TRDRr)
   proton + Nicotinamide adenine dinucleotide phosphate - reduced + Oxidized thioredoxin ⇌ Nicotinamide adenine dinucleotide phosphate + Reduced thioredoxin  (cytosol)
   Genes: Blon_2491